One subsystem of Astrocyte with PAP GSMM (SchroederLabWSU/ecMMU1868-TPS), a genome-scale metabolic model of Mus musculus: 1421 reactions and 65 genes (part 3 of 12).

- Proton [endoplasmic_reticulum] + Midazolam [endoplasmic_reticulum] + Nicotinamide Adenine Dinucleotide Phosphate - Reduced [endoplasmic_reticulum] + Oxygen [endoplasmic_reticulum] + 0.357375 prot_Q2KHL4 [cytoplasm] → 1'-OH-midazolam [endoplasmic_reticulum] + Water [endoplasmic_reticulum] + Nicotinamide Adenine Dinucleotide Phosphate [endoplasmic_reticulum]. Oxidation of midazolam to 1-OH-midazolam in hepatocytes, encoded by Cyp3a16.
- Proton [endoplasmic_reticulum] + Midazolam [endoplasmic_reticulum] + Nicotinamide Adenine Dinucleotide Phosphate - Reduced [endoplasmic_reticulum] + Oxygen [endoplasmic_reticulum] + 3.34191 prot_Q9EQW4 [cytoplasm] → 1'-OH-midazolam [endoplasmic_reticulum] + Water [endoplasmic_reticulum] + Nicotinamide Adenine Dinucleotide Phosphate [endoplasmic_reticulum]. Oxidation of midazolam to 1-OH-midazolam in hepatocytes, encoded by Cyp3a44.
- Proton [endoplasmic_reticulum] + Midazolam [endoplasmic_reticulum] + Nicotinamide Adenine Dinucleotide Phosphate - Reduced [endoplasmic_reticulum] + Oxygen [endoplasmic_reticulum] + 0.304686 prot_Q3UEN8 [cytoplasm] → 1'-OH-midazolam [endoplasmic_reticulum] + Water [endoplasmic_reticulum] + Nicotinamide Adenine Dinucleotide Phosphate [endoplasmic_reticulum]. Oxidation of midazolam to 1-OH-midazolam in hepatocytes, encoded by Cyp3a11.
- Proton [endoplasmic_reticulum] + Midazolam [endoplasmic_reticulum] + Nicotinamide Adenine Dinucleotide Phosphate - Reduced [endoplasmic_reticulum] + Oxygen [endoplasmic_reticulum] + 0.228801 prot_A0A0G2JE14 [cytoplasm] → 1'-OH-midazolam [endoplasmic_reticulum] + Water [endoplasmic_reticulum] + Nicotinamide Adenine Dinucleotide Phosphate [endoplasmic_reticulum]. Oxidation of midazolam to 1-OH-midazolam in hepatocytes, encoded by Cyp3a59.
- Proton [endoplasmic_reticulum] + Midazolam [endoplasmic_reticulum] + Nicotinamide Adenine Dinucleotide Phosphate - Reduced [endoplasmic_reticulum] + Oxygen [endoplasmic_reticulum] + 1.23229 prot_D3YYZ0 [cytoplasm] → 1'-OH-midazolam [endoplasmic_reticulum] + Water [endoplasmic_reticulum] + Nicotinamide Adenine Dinucleotide Phosphate [endoplasmic_reticulum]. Oxidation of midazolam to 1-OH-midazolam in hepatocytes, encoded by Cyp3a57.
- Proton [endoplasmic_reticulum] + Midazolam [endoplasmic_reticulum] + Nicotinamide Adenine Dinucleotide Phosphate - Reduced [endoplasmic_reticulum] + Oxygen [endoplasmic_reticulum] + 0.224103 prot_Q9JMA7 [cytoplasm] → 1'-OH-midazolam [endoplasmic_reticulum] + Water [endoplasmic_reticulum] + Nicotinamide Adenine Dinucleotide Phosphate [endoplasmic_reticulum]. Oxidation of midazolam to 1-OH-midazolam in hepatocytes, encoded by Cyp3a41b.
- Proton [endoplasmic_reticulum] + Midazolam [endoplasmic_reticulum] + Nicotinamide Adenine Dinucleotide Phosphate - Reduced [endoplasmic_reticulum] + Oxygen [endoplasmic_reticulum] + 0.131597 prot_Q9JMA7 [cytoplasm] → 1'-OH-midazolam [endoplasmic_reticulum] + Water [endoplasmic_reticulum] + Nicotinamide Adenine Dinucleotide Phosphate [endoplasmic_reticulum]. Oxidation of midazolam to 1-OH-midazolam in hepatocytes, encoded by Cyp3a41a.
- 2-hydroxy-atorvastatin-acid / ortho-hydroxy-atorvastatin acid [endoplasmic_reticulum] + 0.0116948 prot_P70691 [cytoplasm] + Uridine-5'-Diphosphate-Glucuronate [endoplasmic_reticulum] → 2-hydroxy-atorvastatin-acyl-glucuronide [endoplasmic_reticulum] + Uridine Diphosphate [endoplasmic_reticulum]. Glucuronidation of 2-hydroxy-atorvastatin-acid in hepatocytes, encoded by Ugt1a2.
- 2-hydroxy-atorvastatin-acyl-glucuronide [endoplasmic_reticulum] → 2-hydroxy-atorvastatin-acyl-glucuronide [cytoplasm]. 2HATVACIDGLUCitr, no gene assigned.
- 2-hydroxy-atorvastatin-acyl-glucuronide [cytoplasm] → 2-hydroxy-atorvastatin-acyl-glucuronide [endoplasmic_reticulum]. 2HATVACIDGLUCitr (reversible), no gene assigned.
- 2-hydroxy-atorvastatin-acyl-glucuronide [cytoplasm] + Adenosine Triphosphate [cytoplasm] + Water [cytoplasm] + 0.314753 prot_Q9JL42 [cytoplasm] → 2-hydroxy-atorvastatin-acyl-glucuronide [extracellular] + Adenosine Diphosphate [cytoplasm] + Proton [cytoplasm] + Orthophosphate [cytoplasm]. Efflux of 2-hydroxy-atorvastatin-acyl-glucuronide into bile, encoded by Abcc2.
- 2-hydroxy-atorvastatin-acyl-glucuronide [cytoplasm] + Adenosine Triphosphate [cytoplasm] + Water [cytoplasm] + 0.674626 prot_A0A0G2JF49 [cytoplasm] → 2-hydroxy-atorvastatin-acyl-glucuronide [extracellular] + Adenosine Diphosphate [cytoplasm] + Proton [cytoplasm] + Orthophosphate [cytoplasm]. Efflux of 2-hydroxy-atorvastatin-acyl-glucuronide into bile, encoded by Abcb1b.
- 2-hydroxy-atorvastatin-acid / ortho-hydroxy-atorvastatin acid [endoplasmic_reticulum] + 0.0116537 prot_B2RT14 [cytoplasm] + Uridine-5'-Diphosphate-Glucuronate [endoplasmic_reticulum] → 2-hydroxy-atorvastatin-acyl-glucuronide [endoplasmic_reticulum] + Uridine Diphosphate [endoplasmic_reticulum]. Glucuronidation of 2-hydroxy-atorvastatin-acid in hepatocytes, encoded by Ugt1a5.
- atorvastatin-acid [endoplasmic_reticulum] + Proton [endoplasmic_reticulum] + Nicotinamide Adenine Dinucleotide Phosphate - Reduced [endoplasmic_reticulum] + Oxygen [endoplasmic_reticulum] + 0.13059 prot_D3Z707 [cytoplasm] → 2-hydroxy-atorvastatin-acid / ortho-hydroxy-atorvastatin acid [endoplasmic_reticulum] + Water [endoplasmic_reticulum] + Nicotinamide Adenine Dinucleotide Phosphate [endoplasmic_reticulum]. Oxidation of atorvastatin acid to 2-hydroxy-atorvastatin-acid in hepatocytes, encoded by Cyp3a25.
- 2-hydroxy-atorvastatin-acid / ortho-hydroxy-atorvastatin acid [endoplasmic_reticulum] → 2-hydroxy-atorvastatin-acid / ortho-hydroxy-atorvastatin acid [cytoplasm]. 2HATVACIDitr, no gene assigned.
- 2-hydroxy-atorvastatin-acid / ortho-hydroxy-atorvastatin acid [cytoplasm] → 2-hydroxy-atorvastatin-acid / ortho-hydroxy-atorvastatin acid [endoplasmic_reticulum]. 2HATVACIDitr (reversible), no gene assigned.
- 2-hydroxy-atorvastatin-acid / ortho-hydroxy-atorvastatin acid [cytoplasm] + Adenosine Triphosphate [cytoplasm] + Water [cytoplasm] + 0.314753 prot_Q9JL42 [cytoplasm] → 2-hydroxy-atorvastatin-acid / ortho-hydroxy-atorvastatin acid [extracellular] + Adenosine Diphosphate [cytoplasm] + Proton [cytoplasm] + Orthophosphate [cytoplasm]. Efflux of 2-hydroxy-atorvastatin-acid into bile, encoded by Abcc2.
- 2-hydroxy-atorvastatin-acid / ortho-hydroxy-atorvastatin acid [extracellular] → 2-hydroxy-atorvastatin-acid / ortho-hydroxy-atorvastatin acid [cytoplasm]. Efflux of 2-hydroxy-atorvastatin-acid into portal blood (reversible), no gene assigned.
- 2-hydroxy-atorvastatin-acid / ortho-hydroxy-atorvastatin acid [cytoplasm] + Adenosine Triphosphate [cytoplasm] + Water [cytoplasm] + 0.674626 prot_A0A0G2JF49 [cytoplasm] → 2-hydroxy-atorvastatin-acid / ortho-hydroxy-atorvastatin acid [extracellular] + Adenosine Diphosphate [cytoplasm] + Proton [cytoplasm] + Orthophosphate [cytoplasm]. Efflux of 2-hydroxy-atorvastatin-acid into bile, encoded by Abcb1b.
- 2-hydroxy-atorvastatin-acid / ortho-hydroxy-atorvastatin acid [extracellular] + Bicarbonate [cytoplasm] + 0.0292857 prot_Q8BZU3 [cytoplasm] → 2-hydroxy-atorvastatin-acid / ortho-hydroxy-atorvastatin acid [cytoplasm] + Bicarbonate [extracellular]. Uptake of 2-hydroxy-atorvastatin-acid into hepatocytes, encoded by Slco2b1.
- 2-hydroxy-atorvastatin-acid / ortho-hydroxy-atorvastatin acid [cytoplasm] → 2-hydroxy-atorvastatin-acid / ortho-hydroxy-atorvastatin acid [extracellular]. Efflux of 2-hydroxy-atorvastatin-acid into portal blood, no gene assigned.
- 2-hydroxy-atorvastatin-acid / ortho-hydroxy-atorvastatin acid [cytoplasm] + Bicarbonate [extracellular] + 0.0292857 prot_Q8BZU3 [cytoplasm] → 2-hydroxy-atorvastatin-acid / ortho-hydroxy-atorvastatin acid [extracellular] + Bicarbonate [cytoplasm]. Uptake of 2-hydroxy-atorvastatin-acid into hepatocytes (reversible), encoded by Slco2b1.
- 2-hydroxy-atorvastatin-lactone / ortho-hydroxy-atorvastatin lactone [extracellular] + Bicarbonate [cytoplasm] + 0.0292857 prot_Q8BZU3 [cytoplasm] → 2-hydroxy-atorvastatin-lactone / ortho-hydroxy-atorvastatin lactone [cytoplasm] + Bicarbonate [extracellular]. Uptake of 2-hydroxy-atorvastatin-lactone into hepatocytes, encoded by Slco2b1.
- 2-hydroxy-atorvastatin-lactone / ortho-hydroxy-atorvastatin lactone + Water + 1.55739 prot_Q99JS7 → 2-hydroxy-atorvastatin-acid / ortho-hydroxy-atorvastatin acid + Proton in the cytoplasm. Conversion of 2-hydroxy-atorvastatin-lactone to its acid form in hepatocytes, encoded by Pon3.
- 2-hydroxy-atorvastatin-acid / ortho-hydroxy-atorvastatin acid + Adenosine Triphosphate + 0.915963 prot_standard → 2-hydroxy-atorvastatin-lactone / ortho-hydroxy-atorvastatin lactone + Adenosine Monophosphate + Diphosphate in the cytoplasm. Conversion of 2-hydroxy-atorvastatin-acid to its lactone form in hepatocytes, no gene assigned.
- 2-hydroxy-atorvastatin-lactone / ortho-hydroxy-atorvastatin lactone [cytoplasm] + Adenosine Triphosphate [cytoplasm] + Water [cytoplasm] + 0.314753 prot_Q9JL42 [cytoplasm] → 2-hydroxy-atorvastatin-lactone / ortho-hydroxy-atorvastatin lactone [extracellular] + Adenosine Diphosphate [cytoplasm] + Proton [cytoplasm] + Orthophosphate [cytoplasm]. Efflux of 2-hydroxy-atorvastatin-lactone into bile, encoded by Abcc2.
- 2-hydroxy-atorvastatin-lactone / ortho-hydroxy-atorvastatin lactone [extracellular] → 2-hydroxy-atorvastatin-lactone / ortho-hydroxy-atorvastatin lactone [cytoplasm]. Efflux of 2-hydroxy-atorvastatin-lactone into portal blood (reversible), no gene assigned.
- 2-hydroxy-atorvastatin-lactone / ortho-hydroxy-atorvastatin lactone [cytoplasm] + Adenosine Triphosphate [cytoplasm] + Water [cytoplasm] + 0.674626 prot_A0A0G2JF49 [cytoplasm] → 2-hydroxy-atorvastatin-lactone / ortho-hydroxy-atorvastatin lactone [extracellular] + Adenosine Diphosphate [cytoplasm] + Proton [cytoplasm] + Orthophosphate [cytoplasm]. Efflux of 2-hydroxy-atorvastatin-lactone into bile, encoded by Abcb1b.
- 2-hydroxy-atorvastatin-lactone / ortho-hydroxy-atorvastatin lactone [cytoplasm] → 2-hydroxy-atorvastatin-lactone / ortho-hydroxy-atorvastatin lactone [extracellular]. Efflux of 2-hydroxy-atorvastatin-lactone into portal blood, no gene assigned.
- 2-hydroxy-atorvastatin-lactone / ortho-hydroxy-atorvastatin lactone [cytoplasm] + Bicarbonate [extracellular] + 0.0292857 prot_Q8BZU3 [cytoplasm] → 2-hydroxy-atorvastatin-lactone / ortho-hydroxy-atorvastatin lactone [extracellular] + Bicarbonate [cytoplasm]. Uptake of 2-hydroxy-atorvastatin-lactone into hepatocytes (reversible), encoded by Slco2b1.
- 3'-alpha,5'beta-dihydroxy-pravastatin / 3'-alpha5'beta6'beta-trihydroxy pravastatin [extracellular] + Bicarbonate [cytoplasm] + 0.0292857 prot_Q8BZU3 [cytoplasm] → 3'-alpha,5'beta-dihydroxy-pravastatin / 3'-alpha5'beta6'beta-trihydroxy pravastatin [cytoplasm] + Bicarbonate [extracellular]. Uptake of 3-alpha-5-beta-dihydroxy pravastatin by hepatocytes, encoded by Slco2b1.
- 3'-alpha,5'beta-dihydroxy-pravastatin / 3'-alpha5'beta6'beta-trihydroxy pravastatin [cytoplasm] → 3'-alpha,5'beta-dihydroxy-pravastatin / 3'-alpha5'beta6'beta-trihydroxy pravastatin [endoplasmic_reticulum]. 35DHPVSitr (reversible), no gene assigned.
- 3'-alpha,5'beta-dihydroxy-pravastatin / 3'-alpha5'beta6'beta-trihydroxy pravastatin [endoplasmic_reticulum] → 3'-alpha,5'beta-dihydroxy-pravastatin / 3'-alpha5'beta6'beta-trihydroxy pravastatin [cytoplasm]. 35DHPVSitr, no gene assigned.
- 3'-alpha,5'beta-dihydroxy-pravastatin / 3'-alpha5'beta6'beta-trihydroxy pravastatin [cytoplasm] → 3'-alpha,5'beta-dihydroxy-pravastatin / 3'-alpha5'beta6'beta-trihydroxy pravastatin [extracellular]. 3-alpha-5-beta-dihydroxy pravastatin exit into portal blood, no gene assigned.
- 3'-alpha,5'beta-dihydroxy-pravastatin / 3'-alpha5'beta6'beta-trihydroxy pravastatin [extracellular] → 3'-alpha,5'beta-dihydroxy-pravastatin / 3'-alpha5'beta6'beta-trihydroxy pravastatin [cytoplasm]. 3-alpha-5-beta-dihydroxy pravastatin exit into portal blood (reversible), no gene assigned.
- 3'-alpha,5'beta-dihydroxy-pravastatin / 3'-alpha5'beta6'beta-trihydroxy pravastatin [cytoplasm] + Bicarbonate [extracellular] + 0.0292857 prot_Q8BZU3 [cytoplasm] → 3'-alpha,5'beta-dihydroxy-pravastatin / 3'-alpha5'beta6'beta-trihydroxy pravastatin [extracellular] + Bicarbonate [cytoplasm]. Uptake of 3-alpha-5-beta-dihydroxy pravastatin by hepatocytes (reversible), encoded by Slco2b1.
- 3'-S-hydroxy-pravastatin [extracellular] + Bicarbonate [cytoplasm] + 0.0292857 prot_Q8BZU3 [cytoplasm] → 3'-S-hydroxy-pravastatin [cytoplasm] + Bicarbonate [extracellular]. Uptake of 3-hydroxy pravastatin by hepatocytes, encoded by Slco2b1.
- 3'-S-hydroxy-pravastatin [cytoplasm] → 3'-S-hydroxy-pravastatin [endoplasmic_reticulum]. 3HPVSitr (reversible), no gene assigned.
- 3'-S-hydroxy-pravastatin [endoplasmic_reticulum] → 3'-S-hydroxy-pravastatin [cytoplasm]. 3HPVSitr, no gene assigned.
- 3'-S-hydroxy-pravastatin [cytoplasm] + Adenosine Triphosphate [cytoplasm] + Water [cytoplasm] + 0.314753 prot_Q9JL42 [cytoplasm] → 3'-S-hydroxy-pravastatin [extracellular] + Adenosine Diphosphate [cytoplasm] + Proton [cytoplasm] + Orthophosphate [cytoplasm]. Efflux of 3-S-hydroxy-pravastatin into bile, encoded by Abcc2.
- 3'-S-hydroxy-pravastatin [extracellular] → 3'-S-hydroxy-pravastatin [cytoplasm]. 3-hydroxy pravastatin exit into portal blood (reversible), no gene assigned.
- 3'-S-hydroxy-pravastatin [cytoplasm] + Adenosine Triphosphate [cytoplasm] + Water [cytoplasm] + 0.522656 prot_A0A0N4SWA2 [cytoplasm] → 3'-S-hydroxy-pravastatin [extracellular] + Adenosine Diphosphate [cytoplasm] + Proton [cytoplasm] + Orthophosphate [cytoplasm]. Efflux of 3-S-hydroxy-pravastatin into bile, encoded by Abcg2.
- 3'-S-hydroxy-pravastatin [cytoplasm] + Adenosine Triphosphate [cytoplasm] + Water [cytoplasm] + 0.253623 prot_Q9JL39 [cytoplasm] → 3'-S-hydroxy-pravastatin [extracellular] + Adenosine Diphosphate [cytoplasm] + Proton [cytoplasm] + Orthophosphate [cytoplasm]. Efflux of 3-S-hydroxy-pravastatin into bile, encoded by Abcb11.
- 3'-S-hydroxy-pravastatin [cytoplasm] → 3'-S-hydroxy-pravastatin [extracellular]. 3-hydroxy pravastatin exit into portal blood, no gene assigned.
- 3'-S-hydroxy-pravastatin [cytoplasm] + Bicarbonate [extracellular] + 0.0292857 prot_Q8BZU3 [cytoplasm] → 3'-S-hydroxy-pravastatin [extracellular] + Bicarbonate [cytoplasm]. Uptake of 3-hydroxy pravastatin by hepatocytes (reversible), encoded by Slco2b1.
- 3-alpha-iso-pravastatin [extracellular] + Bicarbonate [cytoplasm] + 0.0292857 prot_Q8BZU3 [cytoplasm] → 3-alpha-iso-pravastatin [cytoplasm] + Bicarbonate [extracellular]. Uptake of 3-alpha-iso-pravastatin by hepatocytes, encoded by Slco2b1.
- 3-alpha-iso-pravastatin [cytoplasm] → 3-alpha-iso-pravastatin [endoplasmic_reticulum]. 3ISPVSitr (reversible), no gene assigned.
- 3-alpha-iso-pravastatin [endoplasmic_reticulum] → 3-alpha-iso-pravastatin [cytoplasm]. 3ISPVSitr, no gene assigned.
- 3-alpha-iso-pravastatin [cytoplasm] + Adenosine Triphosphate [cytoplasm] + Water [cytoplasm] + 0.314753 prot_Q9JL42 [cytoplasm] → 3-alpha-iso-pravastatin [extracellular] + Adenosine Diphosphate [cytoplasm] + Proton [cytoplasm] + Orthophosphate [cytoplasm]. Efflux of 3-alpha-iso-pravastatin into bile, encoded by Abcc2.
- 3-alpha-iso-pravastatin [extracellular] → 3-alpha-iso-pravastatin [cytoplasm]. 3-alpha-iso-pravastatin exit into portal blood (reversible), no gene assigned.
- 3-alpha-iso-pravastatin [cytoplasm] + Adenosine Triphosphate [cytoplasm] + Water [cytoplasm] + 0.522656 prot_A0A0N4SWA2 [cytoplasm] → 3-alpha-iso-pravastatin [extracellular] + Adenosine Diphosphate [cytoplasm] + Proton [cytoplasm] + Orthophosphate [cytoplasm]. Efflux of 3-alpha-iso-pravastatin into bile, encoded by Abcg2.
- 3-alpha-iso-pravastatin [cytoplasm] + Adenosine Triphosphate [cytoplasm] + Water [cytoplasm] + 0.253623 prot_Q9JL39 [cytoplasm] → 3-alpha-iso-pravastatin [extracellular] + Adenosine Diphosphate [cytoplasm] + Proton [cytoplasm] + Orthophosphate [cytoplasm]. Efflux of 3-alpha-iso-pravastatin into bile, encoded by Abcb11.
- 3-alpha-iso-pravastatin [cytoplasm] → 3-alpha-iso-pravastatin [extracellular]. 3-alpha-iso-pravastatin exit into portal blood, no gene assigned.
- 3-alpha-iso-pravastatin [cytoplasm] + Bicarbonate [extracellular] + 0.0292857 prot_Q8BZU3 [cytoplasm] → 3-alpha-iso-pravastatin [extracellular] + Bicarbonate [cytoplasm]. Uptake of 3-alpha-iso-pravastatin by hepatocytes (reversible), encoded by Slco2b1.
- 4-hydroxy-atorvastatin-acid / para-hydroxy-atorvastatin acid [extracellular] + Bicarbonate [cytoplasm] + 0.0292857 prot_Q8BZU3 [cytoplasm] → 4-hydroxy-atorvastatin-acid / para-hydroxy-atorvastatin acid [cytoplasm] + Bicarbonate [extracellular]. Uptake of 4-hydroxy-atorvastatin-acid into hepatocytes, encoded by Slco2b1.
- 4-hydroxy-atorvastatin-acid / para-hydroxy-atorvastatin acid [cytoplasm] → 4-hydroxy-atorvastatin-acid / para-hydroxy-atorvastatin acid [endoplasmic_reticulum]. 4HATVACIDitr (reversible), no gene assigned.
- 4-hydroxy-atorvastatin-acid / para-hydroxy-atorvastatin acid [endoplasmic_reticulum] → 4-hydroxy-atorvastatin-acid / para-hydroxy-atorvastatin acid [cytoplasm]. 4HATVACIDitr, no gene assigned.
- 4-hydroxy-atorvastatin-acid / para-hydroxy-atorvastatin acid [cytoplasm] + Adenosine Triphosphate [cytoplasm] + Water [cytoplasm] + 0.314753 prot_Q9JL42 [cytoplasm] → 4-hydroxy-atorvastatin-acid / para-hydroxy-atorvastatin acid [extracellular] + Adenosine Diphosphate [cytoplasm] + Proton [cytoplasm] + Orthophosphate [cytoplasm]. Efflux of 4-hydroxy-atorvastatin-acid into bile, encoded by Abcc2.
- 4-hydroxy-atorvastatin-acid / para-hydroxy-atorvastatin acid [extracellular] → 4-hydroxy-atorvastatin-acid / para-hydroxy-atorvastatin acid [cytoplasm]. Efflux of 4-hydroxy-atorvastatin-acid into portal blood (reversible), no gene assigned.
- 4-hydroxy-atorvastatin-acid / para-hydroxy-atorvastatin acid [cytoplasm] + Adenosine Triphosphate [cytoplasm] + Water [cytoplasm] + 0.674626 prot_A0A0G2JF49 [cytoplasm] → 4-hydroxy-atorvastatin-acid / para-hydroxy-atorvastatin acid [extracellular] + Adenosine Diphosphate [cytoplasm] + Proton [cytoplasm] + Orthophosphate [cytoplasm]. Efflux of 4-hydroxy-atorvastatin-acid into bile, encoded by Abcb1b.
- 4-hydroxy-atorvastatin-acid / para-hydroxy-atorvastatin acid [cytoplasm] → 4-hydroxy-atorvastatin-acid / para-hydroxy-atorvastatin acid [extracellular]. Efflux of 4-hydroxy-atorvastatin-acid into portal blood, no gene assigned.
- 4-hydroxy-atorvastatin-acid / para-hydroxy-atorvastatin acid [cytoplasm] + Bicarbonate [extracellular] + 0.0292857 prot_Q8BZU3 [cytoplasm] → 4-hydroxy-atorvastatin-acid / para-hydroxy-atorvastatin acid [extracellular] + Bicarbonate [cytoplasm]. Uptake of 4-hydroxy-atorvastatin-acid into hepatocytes (reversible), encoded by Slco2b1.
- 4-hydroxy-atorvastatin-lactone / para-hydroxy-atorvastatin lactone [extracellular] + Bicarbonate [cytoplasm] + 0.0292857 prot_Q8BZU3 [cytoplasm] → 4-hydroxy-atorvastatin-lactone / para-hydroxy-atorvastatin lactone [cytoplasm] + Bicarbonate [extracellular]. Uptake of 4-hydroxy-atorvastatin-lactone into hepatocytes, encoded by Slco2b1.
- 4-hydroxy-atorvastatin-lactone / para-hydroxy-atorvastatin lactone + Water + 1.55739 prot_Q99JS7 → 4-hydroxy-atorvastatin-acid / para-hydroxy-atorvastatin acid + Proton in the cytoplasm. Conversion of 4-hydroxy-atorvastatin-lactone to its acid form in hepatocytes, encoded by Pon3.
- 4-hydroxy-atorvastatin-acid / para-hydroxy-atorvastatin acid + Adenosine Triphosphate + 0.915963 prot_standard → 4-hydroxy-atorvastatin-lactone / para-hydroxy-atorvastatin lactone + Adenosine Monophosphate + Diphosphate in the cytoplasm. Conversion of 4-hydroxy-atorvastatin-lactone to its acid form in hepatocytes, no gene assigned.
- 4-hydroxy-atorvastatin-lactone / para-hydroxy-atorvastatin lactone [cytoplasm] → 4-hydroxy-atorvastatin-lactone / para-hydroxy-atorvastatin lactone [endoplasmic_reticulum]. 4HATVLACitr (reversible), no gene assigned.
- 4-hydroxy-atorvastatin-lactone / para-hydroxy-atorvastatin lactone [endoplasmic_reticulum] → 4-hydroxy-atorvastatin-lactone / para-hydroxy-atorvastatin lactone [cytoplasm]. 4HATVLACitr, no gene assigned.
- 4-hydroxy-atorvastatin-lactone / para-hydroxy-atorvastatin lactone [cytoplasm] + Adenosine Triphosphate [cytoplasm] + Water [cytoplasm] + 0.314753 prot_Q9JL42 [cytoplasm] → 4-hydroxy-atorvastatin-lactone / para-hydroxy-atorvastatin lactone [extracellular] + Adenosine Diphosphate [cytoplasm] + Proton [cytoplasm] + Orthophosphate [cytoplasm]. Efflux of 4-hydroxy-atorvastatin-lactone into bile, encoded by Abcc2.
- 4-hydroxy-atorvastatin-lactone / para-hydroxy-atorvastatin lactone [extracellular] → 4-hydroxy-atorvastatin-lactone / para-hydroxy-atorvastatin lactone [cytoplasm]. Efflux of 4-hydroxy-atorvastatin-lactone into portal blood (reversible), no gene assigned.
- 4-hydroxy-atorvastatin-lactone / para-hydroxy-atorvastatin lactone [cytoplasm] + Adenosine Triphosphate [cytoplasm] + Water [cytoplasm] + 0.674626 prot_A0A0G2JF49 [cytoplasm] → 4-hydroxy-atorvastatin-lactone / para-hydroxy-atorvastatin lactone [extracellular] + Adenosine Diphosphate [cytoplasm] + Proton [cytoplasm] + Orthophosphate [cytoplasm]. Efflux of 4-hydroxy-atorvastatin-lactone into bile, encoded by Abcb1b.
- 4-hydroxy-atorvastatin-lactone / para-hydroxy-atorvastatin lactone [cytoplasm] → 4-hydroxy-atorvastatin-lactone / para-hydroxy-atorvastatin lactone [extracellular]. Efflux of 4-hydroxy-atorvastatin-lactone into portal blood, no gene assigned.
- 4-hydroxy-atorvastatin-lactone / para-hydroxy-atorvastatin lactone [cytoplasm] + Bicarbonate [extracellular] + 0.0292857 prot_Q8BZU3 [cytoplasm] → 4-hydroxy-atorvastatin-lactone / para-hydroxy-atorvastatin lactone [extracellular] + Bicarbonate [cytoplasm]. Uptake of 4-hydroxy-atorvastatin-lactone into hepatocytes (reversible), encoded by Slco2b1.
- 6-epipravastatin [extracellular] + Bicarbonate [cytoplasm] + 0.0292857 prot_Q8BZU3 [cytoplasm] → 6-epipravastatin [cytoplasm] + Bicarbonate [extracellular]. Uptake of 6-epi-pravastatin by hepatocytes, encoded by Slco2b1.
- 6-epipravastatin [cytoplasm] + Adenosine Triphosphate [cytoplasm] + Water [cytoplasm] + 0.314753 prot_Q9JL42 [cytoplasm] → 6-epipravastatin [extracellular] + Adenosine Diphosphate [cytoplasm] + Proton [cytoplasm] + Orthophosphate [cytoplasm]. Efflux of 6-epipravastatin into bile, encoded by Abcc2.
- 6-epipravastatin [extracellular] → 6-epipravastatin [cytoplasm]. 6-epi-pravastatin exit into portal blood (reversible), no gene assigned.
- 6-epipravastatin [cytoplasm] + Adenosine Triphosphate [cytoplasm] + Water [cytoplasm] + 0.522656 prot_A0A0N4SWA2 [cytoplasm] → 6-epipravastatin [extracellular] + Adenosine Diphosphate [cytoplasm] + Proton [cytoplasm] + Orthophosphate [cytoplasm]. Efflux of 6-epipravastatin into bile, encoded by Abcg2.
- 6-epipravastatin [cytoplasm] + Adenosine Triphosphate [cytoplasm] + Water [cytoplasm] + 0.253623 prot_Q9JL39 [cytoplasm] → 6-epipravastatin [extracellular] + Adenosine Diphosphate [cytoplasm] + Proton [cytoplasm] + Orthophosphate [cytoplasm]. Efflux of 6-epipravastatin into bile, encoded by Abcb11.
- 6-epipravastatin [cytoplasm] → 6-epipravastatin [extracellular]. 6-epi-pravastatin exit into portal blood, no gene assigned.
- 6-epipravastatin [cytoplasm] + Bicarbonate [extracellular] + 0.0292857 prot_Q8BZU3 [cytoplasm] → 6-epipravastatin [extracellular] + Bicarbonate [cytoplasm]. Uptake of 6-epi-pravastatin by hepatocytes (reversible), encoded by Slco2b1.
- atorvastatin-acid [extracellular] + Bicarbonate [cytoplasm] + 0.0292857 prot_Q8BZU3 [cytoplasm] → atorvastatin-acid [cytoplasm] + Bicarbonate [extracellular]. Uptake of atorvastatin by enterocytes, encoded by Slco2b1.
- atorvastatin-acid [cytoplasm] + Proton [cytoplasm] + 1.60011 prot_P53986 [cytoplasm] → atorvastatin-acid [extracellular] + Proton [extracellular]. Uptake of atorvastatin by enterocytes by MCT1 (reversible), encoded by Slc16a1.
- atorvastatin-acid [extracellular] + Proton [extracellular] + 1.60011 prot_P53986 [cytoplasm] → atorvastatin-acid [cytoplasm] + Proton [cytoplasm]. Uptake of atorvastatin by enterocytes by MCT1, encoded by Slc16a1.
- atorvastatin-acid [cytoplasm] + Bicarbonate [extracellular] + 0.0292857 prot_Q8BZU3 [cytoplasm] → atorvastatin-acid [extracellular] + Bicarbonate [cytoplasm]. Uptake of atorvastatin by enterocytes (reversible), encoded by Slco2b1.
- atorvastatin-acid [extracellular] → atorvastatin-acid [cytoplasm]. Passive diffusion of atorvastatin into enterocytes, no gene assigned.
- atorvastatin-acid [cytoplasm] → atorvastatin-acid [endoplasmic_reticulum]. ATVACIDitr, no gene assigned.
- atorvastatin-acid [endoplasmic_reticulum] + Proton [endoplasmic_reticulum] + Nicotinamide Adenine Dinucleotide Phosphate - Reduced [endoplasmic_reticulum] + Oxygen [endoplasmic_reticulum] + 0.127608 prot_P56655 [cytoplasm] → 2-hydroxy-atorvastatin-acid / ortho-hydroxy-atorvastatin acid [endoplasmic_reticulum] + Water [endoplasmic_reticulum] + Nicotinamide Adenine Dinucleotide Phosphate [endoplasmic_reticulum]. Oxidation of atorvastatin acid to 2-hydroxy-atorvastatin-acid in hepatocytes, encoded by Cyp2c38.
- atorvastatin-acid [endoplasmic_reticulum] + Proton [endoplasmic_reticulum] + Nicotinamide Adenine Dinucleotide Phosphate - Reduced [endoplasmic_reticulum] + Oxygen [endoplasmic_reticulum] + 0.126443 prot_Q64458 [cytoplasm] → 2-hydroxy-atorvastatin-acid / ortho-hydroxy-atorvastatin acid [endoplasmic_reticulum] + Water [endoplasmic_reticulum] + Nicotinamide Adenine Dinucleotide Phosphate [endoplasmic_reticulum]. Oxidation of atorvastatin acid to 2-hydroxy-atorvastatin-acid in hepatocytes, encoded by Cyp2c29.
- atorvastatin-acid [endoplasmic_reticulum] + Proton [endoplasmic_reticulum] + Nicotinamide Adenine Dinucleotide Phosphate - Reduced [endoplasmic_reticulum] + Oxygen [endoplasmic_reticulum] + 0.126695 prot_P56656 [cytoplasm] → 2-hydroxy-atorvastatin-acid / ortho-hydroxy-atorvastatin acid [endoplasmic_reticulum] + Water [endoplasmic_reticulum] + Nicotinamide Adenine Dinucleotide Phosphate [endoplasmic_reticulum]. Oxidation of atorvastatin acid to 2-hydroxy-atorvastatin-acid in hepatocytes, encoded by Cyp2c39.
- atorvastatin-acid [endoplasmic_reticulum] + Proton [endoplasmic_reticulum] + Nicotinamide Adenine Dinucleotide Phosphate - Reduced [endoplasmic_reticulum] + Oxygen [endoplasmic_reticulum] + 0.526455 prot_Q3UW87 [cytoplasm] → 2-hydroxy-atorvastatin-acid / ortho-hydroxy-atorvastatin acid [endoplasmic_reticulum] + Water [endoplasmic_reticulum] + Nicotinamide Adenine Dinucleotide Phosphate [endoplasmic_reticulum]. Oxidation of atorvastatin acid to 2-hydroxy-atorvastatin-acid in hepatocytes, encoded by Cyp3a13.
- atorvastatin-acid [endoplasmic_reticulum] + Proton [endoplasmic_reticulum] + Nicotinamide Adenine Dinucleotide Phosphate - Reduced [endoplasmic_reticulum] + Oxygen [endoplasmic_reticulum] + 0.357375 prot_Q2KHL4 [cytoplasm] → 2-hydroxy-atorvastatin-acid / ortho-hydroxy-atorvastatin acid [endoplasmic_reticulum] + Water [endoplasmic_reticulum] + Nicotinamide Adenine Dinucleotide Phosphate [endoplasmic_reticulum]. Oxidation of atorvastatin acid to 2-hydroxy-atorvastatin-acid in hepatocytes, encoded by Cyp3a16.
- atorvastatin-acid [endoplasmic_reticulum] + Proton [endoplasmic_reticulum] + Nicotinamide Adenine Dinucleotide Phosphate - Reduced [endoplasmic_reticulum] + Oxygen [endoplasmic_reticulum] + 3.34191 prot_Q9EQW4 [cytoplasm] → 2-hydroxy-atorvastatin-acid / ortho-hydroxy-atorvastatin acid [endoplasmic_reticulum] + Water [endoplasmic_reticulum] + Nicotinamide Adenine Dinucleotide Phosphate [endoplasmic_reticulum]. Oxidation of atorvastatin acid to 2-hydroxy-atorvastatin-acid in hepatocytes, encoded by Cyp3a44.
- atorvastatin-acid [endoplasmic_reticulum] + Proton [endoplasmic_reticulum] + Nicotinamide Adenine Dinucleotide Phosphate - Reduced [endoplasmic_reticulum] + Oxygen [endoplasmic_reticulum] + 0.304686 prot_Q3UEN8 [cytoplasm] → 2-hydroxy-atorvastatin-acid / ortho-hydroxy-atorvastatin acid [endoplasmic_reticulum] + Water [endoplasmic_reticulum] + Nicotinamide Adenine Dinucleotide Phosphate [endoplasmic_reticulum]. Oxidation of atorvastatin acid to 2-hydroxy-atorvastatin-acid in hepatocytes, encoded by Cyp3a11.
- atorvastatin-acid [endoplasmic_reticulum] + Proton [endoplasmic_reticulum] + Nicotinamide Adenine Dinucleotide Phosphate - Reduced [endoplasmic_reticulum] + Oxygen [endoplasmic_reticulum] + 0.228801 prot_A0A0G2JE14 [cytoplasm] → 2-hydroxy-atorvastatin-acid / ortho-hydroxy-atorvastatin acid [endoplasmic_reticulum] + Water [endoplasmic_reticulum] + Nicotinamide Adenine Dinucleotide Phosphate [endoplasmic_reticulum]. Oxidation of atorvastatin acid to 2-hydroxy-atorvastatin-acid in hepatocytes, encoded by Cyp3a59.
- atorvastatin-acid [endoplasmic_reticulum] + Proton [endoplasmic_reticulum] + Nicotinamide Adenine Dinucleotide Phosphate - Reduced [endoplasmic_reticulum] + Oxygen [endoplasmic_reticulum] + 1.23229 prot_D3YYZ0 [cytoplasm] → 2-hydroxy-atorvastatin-acid / ortho-hydroxy-atorvastatin acid [endoplasmic_reticulum] + Water [endoplasmic_reticulum] + Nicotinamide Adenine Dinucleotide Phosphate [endoplasmic_reticulum]. Oxidation of atorvastatin acid to 2-hydroxy-atorvastatin-acid in hepatocytes, encoded by Cyp3a57.
- atorvastatin-acid [endoplasmic_reticulum] + Proton [endoplasmic_reticulum] + Nicotinamide Adenine Dinucleotide Phosphate - Reduced [endoplasmic_reticulum] + Oxygen [endoplasmic_reticulum] + 0.224103 prot_Q9JMA7 [cytoplasm] → 2-hydroxy-atorvastatin-acid / ortho-hydroxy-atorvastatin acid [endoplasmic_reticulum] + Water [endoplasmic_reticulum] + Nicotinamide Adenine Dinucleotide Phosphate [endoplasmic_reticulum]. Oxidation of atorvastatin acid to 2-hydroxy-atorvastatin-acid in hepatocytes, encoded by Cyp3a41b.
- atorvastatin-acid [endoplasmic_reticulum] + Proton [endoplasmic_reticulum] + Nicotinamide Adenine Dinucleotide Phosphate - Reduced [endoplasmic_reticulum] + Oxygen [endoplasmic_reticulum] + 0.131597 prot_Q9JMA7 [cytoplasm] → 2-hydroxy-atorvastatin-acid / ortho-hydroxy-atorvastatin acid [endoplasmic_reticulum] + Water [endoplasmic_reticulum] + Nicotinamide Adenine Dinucleotide Phosphate [endoplasmic_reticulum]. Oxidation of atorvastatin acid to 2-hydroxy-atorvastatin-acid in hepatocytes, encoded by Cyp3a41a.
- atorvastatin-acid [endoplasmic_reticulum] + Proton [endoplasmic_reticulum] + Nicotinamide Adenine Dinucleotide Phosphate - Reduced [endoplasmic_reticulum] + Oxygen [endoplasmic_reticulum] + 0.13059 prot_D3Z707 [cytoplasm] → 4-hydroxy-atorvastatin-acid / para-hydroxy-atorvastatin acid [endoplasmic_reticulum] + Water [endoplasmic_reticulum] + Nicotinamide Adenine Dinucleotide Phosphate [endoplasmic_reticulum]. Oxidation of atorvastatin acid to 4-hydroxy-atorvastatin-acid in hepatocytes, encoded by Cyp3a25.
- atorvastatin-acid [endoplasmic_reticulum] + Proton [endoplasmic_reticulum] + Nicotinamide Adenine Dinucleotide Phosphate - Reduced [endoplasmic_reticulum] + Oxygen [endoplasmic_reticulum] + 0.127608 prot_P56655 [cytoplasm] → 4-hydroxy-atorvastatin-acid / para-hydroxy-atorvastatin acid [endoplasmic_reticulum] + Water [endoplasmic_reticulum] + Nicotinamide Adenine Dinucleotide Phosphate [endoplasmic_reticulum]. Oxidation of atorvastatin acid to 4-hydroxy-atorvastatin-acid in hepatocytes, encoded by Cyp2c38.
- atorvastatin-acid [endoplasmic_reticulum] + Proton [endoplasmic_reticulum] + Nicotinamide Adenine Dinucleotide Phosphate - Reduced [endoplasmic_reticulum] + Oxygen [endoplasmic_reticulum] + 0.126443 prot_Q64458 [cytoplasm] → 4-hydroxy-atorvastatin-acid / para-hydroxy-atorvastatin acid [endoplasmic_reticulum] + Water [endoplasmic_reticulum] + Nicotinamide Adenine Dinucleotide Phosphate [endoplasmic_reticulum]. Oxidation of atorvastatin acid to 4-hydroxy-atorvastatin-acid in hepatocytes, encoded by Cyp2c29.
- atorvastatin-acid [endoplasmic_reticulum] + Proton [endoplasmic_reticulum] + Nicotinamide Adenine Dinucleotide Phosphate - Reduced [endoplasmic_reticulum] + Oxygen [endoplasmic_reticulum] + 0.126695 prot_P56656 [cytoplasm] → 4-hydroxy-atorvastatin-acid / para-hydroxy-atorvastatin acid [endoplasmic_reticulum] + Water [endoplasmic_reticulum] + Nicotinamide Adenine Dinucleotide Phosphate [endoplasmic_reticulum]. Oxidation of atorvastatin acid to 4-hydroxy-atorvastatin-acid in hepatocytes, encoded by Cyp2c39.
- atorvastatin-acid [endoplasmic_reticulum] + Proton [endoplasmic_reticulum] + Nicotinamide Adenine Dinucleotide Phosphate - Reduced [endoplasmic_reticulum] + Oxygen [endoplasmic_reticulum] + 0.526455 prot_Q3UW87 [cytoplasm] → 4-hydroxy-atorvastatin-acid / para-hydroxy-atorvastatin acid [endoplasmic_reticulum] + Water [endoplasmic_reticulum] + Nicotinamide Adenine Dinucleotide Phosphate [endoplasmic_reticulum]. Oxidation of atorvastatin acid to 4-hydroxy-atorvastatin-acid in hepatocytes, encoded by Cyp3a13.
- atorvastatin-acid [endoplasmic_reticulum] + Proton [endoplasmic_reticulum] + Nicotinamide Adenine Dinucleotide Phosphate - Reduced [endoplasmic_reticulum] + Oxygen [endoplasmic_reticulum] + 0.357375 prot_Q2KHL4 [cytoplasm] → 4-hydroxy-atorvastatin-acid / para-hydroxy-atorvastatin acid [endoplasmic_reticulum] + Water [endoplasmic_reticulum] + Nicotinamide Adenine Dinucleotide Phosphate [endoplasmic_reticulum]. Oxidation of atorvastatin acid to 4-hydroxy-atorvastatin-acid in hepatocytes, encoded by Cyp3a16.
- atorvastatin-acid [endoplasmic_reticulum] + Proton [endoplasmic_reticulum] + Nicotinamide Adenine Dinucleotide Phosphate - Reduced [endoplasmic_reticulum] + Oxygen [endoplasmic_reticulum] + 3.34191 prot_Q9EQW4 [cytoplasm] → 4-hydroxy-atorvastatin-acid / para-hydroxy-atorvastatin acid [endoplasmic_reticulum] + Water [endoplasmic_reticulum] + Nicotinamide Adenine Dinucleotide Phosphate [endoplasmic_reticulum]. Oxidation of atorvastatin acid to 4-hydroxy-atorvastatin-acid in hepatocytes, encoded by Cyp3a44.
- atorvastatin-acid [endoplasmic_reticulum] + Proton [endoplasmic_reticulum] + Nicotinamide Adenine Dinucleotide Phosphate - Reduced [endoplasmic_reticulum] + Oxygen [endoplasmic_reticulum] + 0.304686 prot_Q3UEN8 [cytoplasm] → 4-hydroxy-atorvastatin-acid / para-hydroxy-atorvastatin acid [endoplasmic_reticulum] + Water [endoplasmic_reticulum] + Nicotinamide Adenine Dinucleotide Phosphate [endoplasmic_reticulum]. Oxidation of atorvastatin acid to 4-hydroxy-atorvastatin-acid in hepatocytes, encoded by Cyp3a11.
- atorvastatin-acid [endoplasmic_reticulum] + Proton [endoplasmic_reticulum] + Nicotinamide Adenine Dinucleotide Phosphate - Reduced [endoplasmic_reticulum] + Oxygen [endoplasmic_reticulum] + 0.228801 prot_A0A0G2JE14 [cytoplasm] → 4-hydroxy-atorvastatin-acid / para-hydroxy-atorvastatin acid [endoplasmic_reticulum] + Water [endoplasmic_reticulum] + Nicotinamide Adenine Dinucleotide Phosphate [endoplasmic_reticulum]. Oxidation of atorvastatin acid to 4-hydroxy-atorvastatin-acid in hepatocytes, encoded by Cyp3a59.
- atorvastatin-acid [endoplasmic_reticulum] + Proton [endoplasmic_reticulum] + Nicotinamide Adenine Dinucleotide Phosphate - Reduced [endoplasmic_reticulum] + Oxygen [endoplasmic_reticulum] + 1.23229 prot_D3YYZ0 [cytoplasm] → 4-hydroxy-atorvastatin-acid / para-hydroxy-atorvastatin acid [endoplasmic_reticulum] + Water [endoplasmic_reticulum] + Nicotinamide Adenine Dinucleotide Phosphate [endoplasmic_reticulum]. Oxidation of atorvastatin acid to 4-hydroxy-atorvastatin-acid in hepatocytes, encoded by Cyp3a57.
- atorvastatin-acid [endoplasmic_reticulum] + Proton [endoplasmic_reticulum] + Nicotinamide Adenine Dinucleotide Phosphate - Reduced [endoplasmic_reticulum] + Oxygen [endoplasmic_reticulum] + 0.224103 prot_Q9JMA7 [cytoplasm] → 4-hydroxy-atorvastatin-acid / para-hydroxy-atorvastatin acid [endoplasmic_reticulum] + Water [endoplasmic_reticulum] + Nicotinamide Adenine Dinucleotide Phosphate [endoplasmic_reticulum]. Oxidation of atorvastatin acid to 4-hydroxy-atorvastatin-acid in hepatocytes, encoded by Cyp3a41b.
- atorvastatin-acid [endoplasmic_reticulum] + Proton [endoplasmic_reticulum] + Nicotinamide Adenine Dinucleotide Phosphate - Reduced [endoplasmic_reticulum] + Oxygen [endoplasmic_reticulum] + 0.131597 prot_Q9JMA7 [cytoplasm] → 4-hydroxy-atorvastatin-acid / para-hydroxy-atorvastatin acid [endoplasmic_reticulum] + Water [endoplasmic_reticulum] + Nicotinamide Adenine Dinucleotide Phosphate [endoplasmic_reticulum]. Oxidation of atorvastatin acid to 4-hydroxy-atorvastatin-acid in hepatocytes, encoded by Cyp3a41a.
- atorvastatin-acid [endoplasmic_reticulum] → atorvastatin-acid [cytoplasm]. ATVACIDitr (reversible), no gene assigned.

Subsystem: Drug metabolism